Unassigned in Blautia nov ERR2230136
Subsystem of AGORA2 Blautia nov ERR2230136, a genome-scale metabolic model of Blautia nov ERR2230136, version 2.01. It holds 4 reactions and 5 genes.

1. Oxaloacetate Decarboxylase, EC 1.1.1.38, 1.1.1.40, 4.1.1.-, 4.1.1.3
   proton + Oxaloacetate -> Carbon dioxide + Pyruvate  (cytosol)
   Genes: ERR2230136.contigs.RAST.CDS.2875 or ERR2230136.contigs.RAST.CDS.2874

2. ATP:(R)-Glycerate 3-Phosphotransferase Ec:2.7.1.31
   ATP + D-glycerate -> 3-Phospho-D-glycerate + ADP + proton  (cytosol)
   Genes: ERR2230136.contigs.RAST.CDS.35 or ERR2230136.contigs.RAST.CDS.2588

3. Isocitrate:NADP+ Oxidoreductase (Decarboxylating) Ec:1.1.1.42
   Isocitrate + Nicotinamide adenine dinucleotide phosphate <-> oxalatosuccinate(3-) + proton + Nicotinamide adenine dinucleotide phosphate - reduced  (cytosol)
   Genes: ERR2230136.contigs.RAST.CDS.536

4. Oxalosuccinate:NADP+ Oxidoreductase (Decarboxylating) Ec:1.1.1.42
   oxalatosuccinate(3-) + proton -> 2-Oxoglutarate + Carbon dioxide  (cytosol)
   Genes: ERR2230136.contigs.RAST.CDS.536